One subsystem of filtered-Reactions.tbl (DriesClose/Validation-PaRMMoSaHN), a genome-scale metabolic model of an organism or community that the file does not name: 47 reactions and 5 genes.

- H2O + NADP + 2,5-Dioxopentanoate ⇌ 2 H+ + 2-Oxoglutarate + NADPH in the cytosol. 2,5-dioxopentanoate:NADP+ 5-oxidoreductase (EC 1.2.1.3, 1.1.1.70), encoded by KDHFCO_12640. KEGG R00264; MetaNetX MNXR106443.
- H2O + NAD + Acetaldehyde → 2 H+ + NADH + Acetate in the cytosol. Acetaldehyde:NAD+ oxidoreductase (EC 1.2.1.3, 1.1.1.70), encoded by KDHFCO_12640. KEGG R00710; MetaNetX MNXR95749.
- 2 H+ + NADH + beta-Alanine ⇌ H2O + NAD + 3-Aminopropanal in the cytosol. 3-aminopropanal:NAD+ oxidoreductase (EC 1.2.1.3, 1.1.1.70), encoded by KDHFCO_12640. KEGG R00904; MetaNetX MNXR95748.
- Acetyl-CoA + Putrescine → H+ + CoA + N-Acetylputrescine in the cytosol. acetyl-CoA:putrescine N-acetyltransferase (EC 2.3.1.57), encoded by KDHFCO_04605. KEGG R01154; MetaNetX MNXR103335.
- H2O + O2 + N-Acetylputrescine → NH3 + H2O2 + N4-Acetylaminobutanal in the cytosol. N-Acetylputrescine:oxygen oxidoreductase(deaminating)(flavin-containing) (EC 1.4.3.4, 1.4.3.9), encoded by KDHFCO_01180 or KDHFCO_08345 or KDHFCO_08350. KEGG R04025; MetaNetX MNXR95900.
- H2O + NAD + N4-Acetylaminobutanal ⇌ 2 H+ + NADH + 4-Acetamidobutanoate in the cytosol. N4-Acetylaminobutanal:NAD+ oxidoreductase (EC 1.2.1.3, 1.1.1.70), encoded by KDHFCO_12640. KEGG R05050; MetaNetX MNXR101805.
- H2O + NAD + D-Glyceraldehyde → 2 H+ + NADH + Glycerate in the cytosol. D-Glyceraldehyde:NAD+ oxidoreductase (EC 1.2.1.3, 1.1.1.70), encoded by KDHFCO_12640. KEGG R01752; MetaNetX MNXR100310.
- H2O + NADP + 4-Aminobutanal → 2 H+ + NADPH + GABA in the cytosol. 4-Aminobutyraldehyde:NAD+ oxidoreductase (EC 1.2.1.3, 1.1.1.70), encoded by KDHFCO_12640. KEGG R01986; MetaNetX MNXR94991.
- H2O + O2 + Tryptamine → NH3 + H2O2 + Indoleacetaldehyde in the cytosol. Tryptamine:oxygen oxidoreductase(deaminating)(flavin-containing) (EC 1.4.3.4, 1.4.3.9), encoded by KDHFCO_01180 or KDHFCO_08345 or KDHFCO_08350. KEGG R02173; MetaNetX MNXR104952.
- H2O + NAD + Indoleacetaldehyde ⇌ 2 H+ + NADH + Indoleacetate in the cytosol. Indole-3-acetaldehyde:NAD+ oxidoreductase (EC 1.2.1.3, 1.1.1.70), encoded by KDHFCO_12640. KEGG R02678; MetaNetX MNXR95744.
- H2O + O2 + Tyramine → NH3 + H2O2 + 4-Hydroxyphenylacetaldehyde in the cytosol. Tyramine:oxygen oxidoreductase(deaminating)(flavin-containing) (EC 1.4.3.4, 1.4.3.9), encoded by KDHFCO_01180 or KDHFCO_08345 or KDHFCO_08350. KEGG R02382; MetaNetX MNXR104996.
- H2O + O2 + Aminoacetone → NH3 + H2O2 + 2-Oxopropanal in the cytosol. Aminoacetone:oxygen oxidoreductase(deaminating)(flavin-containing) (EC 1.4.3.4, 1.4.3.9), encoded by KDHFCO_01180 or KDHFCO_08345 or KDHFCO_08350. KEGG R02529; MetaNetX MNXR95149.
- H2O + NAD + 2-Oxopropanal → 2 H+ + Pyruvate + NADH in the cytosol. ALDEHYDE DEHYDROGENASE (EC 1.2.1.3, 1.1.1.70), encoded by KDHFCO_12640.
- H2O + O2 + Arterenol → NH3 + H2O2 + 3,4-Dihydroxymandelaldehyde in the cytosol. 4-[(1R)-2-Amino-1-hydroxyethyl]-1,2-benzenediol:oxygen oxidoreductase(deaminating)(flavin-containing) (EC 1.4.3.4, 1.4.3.9), encoded by KDHFCO_01180 or KDHFCO_08345 or KDHFCO_08350. KEGG R02532; MetaNetX MNXR94988.
- H2O + NAD + 3,4-Dihydroxymandelaldehyde ⇌ 2 H+ + NADH + Dihydroxymandelic acid in the cytosol. 3,4-Dihydroxymandelaldehyde:NAD+ oxidoreductase (EC 1.2.1.3, 1.1.1.70), encoded by KDHFCO_12640. KEGG R04882; MetaNetX MNXR109188.
- H2O + NAD + 4-Aminobutanal → 2 H+ + NADH + GABA in the cytosol. 4-aminobutanal:NAD+ 1-oxidoreductase (EC 1.2.1.3, 1.1.1.70), encoded by KDHFCO_12640. KEGG R02549; MetaNetX MNXR95191.
- H2O + O2 + Phenethylamine → NH3 + H2O2 + alpha-Tolualdehyde in the cytosol. Phenethylamine:oxygen oxidoreductase (deaminating) (EC 1.4.3.4, 1.4.3.9), encoded by KDHFCO_01180 or KDHFCO_08345 or KDHFCO_08350. KEGG R02613; MetaNetX MNXR102461.
- H2O + O2 + Serotonin → NH3 + H2O2 + 5-Hydroxyindoleacetaldehyde in the cytosol. 5-Hydroxytryptamine:oxygen oxidoreductase(deaminating)(flavin-containing) (EC 1.4.3.4, 1.4.3.9), encoded by KDHFCO_01180 or KDHFCO_08345 or KDHFCO_08350. KEGG R02908; MetaNetX MNXR95082.
- H2O + NAD + 5-Hydroxyindoleacetaldehyde ⇌ 2 H+ + NADH + 5-Hydroxyindoleacetate in the cytosol. 5-Hydroxyindoleacetaldehyde:NAD+ oxidoreductase (EC 1.2.1.3, 1.1.1.70), encoded by KDHFCO_12640. KEGG R04903; MetaNetX MNXR109205.
- H2O + O2 + L-Adrenaline → H2O2 + Methanamine + 3,4-Dihydroxymandelaldehyde in the cytosol. 4-[(1R)-1-Hydroxy-2-(methylamino)ethyl]-1,2-benzenediol:oxygen oxidoreductase(deaminating)(flavin-containing) (EC 1.4.3.4, 1.4.3.9), encoded by KDHFCO_01180 or KDHFCO_08345 or KDHFCO_08350. KEGG R02919; MetaNetX MNXR107825.
- H2O + NAD + 2-Propyn-1-al ⇌ 2 H+ + NADH + Propynoate in the cytosol. 2-Propyn-1-al:NAD+ oxidoreductase (EC 1.2.1.3, 1.1.1.70), encoded by KDHFCO_12640. KEGG R02940; MetaNetX MNXR107839.
- 2 H2O + NAD + Glucurone → 3 H+ + NADH + D-Glucarate in the cytosol. D-Glucuronolactone:NAD+ oxidoreductase (EC 1.2.1.3, 1.1.1.70), encoded by KDHFCO_12640. KEGG R02957; MetaNetX MNXR95753.
- H2O + NAD + 4-Trimethylammoniobutanal ⇌ 2 H+ + NADH + gamma-butyrobetaine in the cytosol. 4-Trimethylammoniobutanal:NAD+ 1-oxidoreductase (EC 1.2.1.3, 1.1.1.70), encoded by KDHFCO_12640. KEGG R03283; MetaNetX MNXR108074.
- H2O + NAD + 3-Oxo-2-methylpropanoate ⇌ 2 H+ + NADH + Methylmalonate in the cytosol. (S)-Methylmalonate semialdehyde:NAD+ oxidoreductase (EC 1.2.1.3, 1.1.1.70), encoded by KDHFCO_12640.
- H2O + NAD + Imidazole acetaldehyde ⇌ 2 H+ + NADH + 4-Imidazoleacetate in the cytosol. Imidazole acetaldehyde:NAD+ oxidoreductase (EC 1.2.1.3, 1.1.1.70), encoded by KDHFCO_12640. KEGG R04065; MetaNetX MNXR95745.
- H2O + O2 + Dopamine → NH3 + H2O2 + Protocatechuatealdehyde in the cytosol. 4-(2-Aminoethyl)-1,2-benzenediol:oxygen oxidoreductase(deaminating)(flavin-containing) (EC 1.4.3.4, 1.4.3.9), encoded by KDHFCO_01180 or KDHFCO_08345 or KDHFCO_08350. KEGG R04300; MetaNetX MNXR94989.
- H2O + NAD + Protocatechuatealdehyde ⇌ 2 H+ + NADH + Homoprotocatechuate in the cytosol. 3,4-Dihydroxyphenylacetaldehyde:NAD+ oxidoreductase (EC 1.2.1.3, 1.1.1.70), encoded by KDHFCO_12640. KEGG R03300; MetaNetX MNXR94831.
- H2O + NAD + 3alpha,7alpha-Dihydroxy-5beta-cholestan-26-al ⇌ 2 H+ + NADH + 3alpha,7alpha-Dihydroxy-5beta-cholestanate in the cytosol. 3alpha,7alpha-Dihydroxy-5beta-cholestan-26-al:NAD+ oxidoreductase (EC 1.2.1.3, 1.1.1.70), encoded by KDHFCO_12640. KEGG R04506; MetaNetX MNXR108934.
- H2O + O2 + 3-Methylhistamine → NH3 + H2O2 + Methylimidazoleacetaldehyde in the cytosol. N-Methylhistamine:oxygen oxidoreductase (deaminating) (copper-containing) (EC 1.4.3.4, 1.4.3.9), encoded by KDHFCO_01180 or KDHFCO_08345 or KDHFCO_08350. KEGG R04674; MetaNetX MNXR109037.
- H2O + O2 + 3-Methoxytyramine → NH3 + H2O2 + 3-Methoxy-4-hydroxyphenylacetaldehyde in the cytosol. 3-Methoxytyramine:oxygen oxidoreductase (deaminating) (copper-containing) (EC 1.4.3.4, 1.4.3.9), encoded by KDHFCO_01180 or KDHFCO_08345 or KDHFCO_08350. KEGG R04890; MetaNetX MNXR94931.
- H2O + O2 + L-Normetanephrine → NH3 + H2O2 + 3-Methoxy-4-hydroxyphenylglycolaldehyde in the cytosol. L-Normetanephrine:oxygen oxidoreductase (deaminating) (copper-containing) (EC 1.4.3.4, 1.4.3.9), encoded by KDHFCO_01180 or KDHFCO_08345 or KDHFCO_08350. KEGG R04893; MetaNetX MNXR109198.
- H2O + NAD + 3-Methoxy-4-hydroxyphenylglycolaldehyde ⇌ 2 H+ + NADH + Vanillylmandelic acid in the cytosol. 3-Methoxy-4-hydroxyphenylglycolaldehyde:NAD+ oxidoreductase (EC 1.2.1.3, 1.1.1.70), encoded by KDHFCO_12640. KEGG R04891; MetaNetX MNXR109196.
- H2O + O2 + L-Metanephrine → H2O2 + Methanamine + 3-Methoxy-4-hydroxyphenylglycolaldehyde in the cytosol. L-Metanephrine:oxygen oxidoreductase (deaminating) (flavin-containing) (EC 1.4.3.4, 1.4.3.9), encoded by KDHFCO_01180 or KDHFCO_08345 or KDHFCO_08350. KEGG R04894; MetaNetX MNXR109199.
- O2 + 3-Hydroxykynurenamine → NH3 + H2O2 + Quinoline-4,8-diol in the cytosol. 3-Hydroxykynurenamine:oxygen oxidoreductase(deaminating)(flavin-containing) (EC 1.4.3.4, 1.4.3.9), encoded by KDHFCO_01180 or KDHFCO_08345 or KDHFCO_08350. KEGG R04907; MetaNetX MNXR94907.
- O2 + 5-Hydroxykynurenamine → NH3 + H2O2 + Quinoline-4,6-diol in the cytosol. 5-Hydroxykynurenamine:oxygen oxidoreductase(deaminating)(flavin-containing) (EC 1.4.3.4, 1.4.3.9), encoded by KDHFCO_01180 or KDHFCO_08345 or KDHFCO_08350.
- H2O + NAD + 2-Chloroethanal ⇌ 2 H+ + NADH + Chloroacetic acid in the cytosol. Chloroacetaldehyde:NAD+ oxidoreductase (EC 1.2.1.3, 1.1.1.70), encoded by KDHFCO_12640. KEGG R05286; MetaNetX MNXR109457.
- H2O + NAD + Perillaldehyde ⇌ 2 H+ + NADH + Perillic acid in the cytosol. Aldehyde:NAD+ oxidoreductase (EC 1.2.1.3, 1.1.1.70), encoded by KDHFCO_12640. KEGG R06366; MetaNetX MNXR110183.
- Acetyl-CoA + Spermidine → H+ + CoA + N1-Acetylspermidine in the cytosol. Spermidine acetyltransferase (EC 2.3.1.57), encoded by KDHFCO_04605. MetaNetX MNXR104491.
- Acetyl-CoA + Spermidine → H+ + CoA + N8-Acetylspermidine in the cytosol. Spermidine acetyltransferase (N8) (EC 2.3.1.57), encoded by KDHFCO_04605. MetaNetX MNXR104492.
- Acetyl-CoA + Spermine → H+ + CoA + N1-Acetylspermine in the cytosol. diamine transaminase (EC 2.3.1.57), encoded by KDHFCO_04605. MetaNetX MNXR97455.
- 2 Acetyl-CoA + Spermine → 2 H+ + 2 CoA + N1,N12-Diacetylspermine in the cytosol. Spermidine acetyltransferase (spermine) (EC 2.3.1.57), encoded by KDHFCO_04605.
- H2O + NAD + octanal ⇌ 2 H+ + NADH + octanoate in the cytosol. 1-octanal dehydrogenase (NAD+) (EC 1.2.1.3, 1.1.1.70), encoded by KDHFCO_12640. MetaNetX MNXR95760.
- H2O + O2 + Didemethylcitalopram → NH3 + H2O2 + Citalopram aldehyde in the cytosol. didemethylcitalopram:oxygen oxidoreductase(deaminating)(flavin-containing) (EC 1.4.3.4, 1.4.3.9), encoded by KDHFCO_01180 or KDHFCO_08345 or KDHFCO_08350. KEGG R08348; MetaNetX MNXR97217.
- H2O + O2 + Citalopram → H2O2 + Citalopram aldehyde + (CH3)2NH in the cytosol. Citalopram:oxygen oxidoreductase(deaminating)(flavin-containing) (EC 1.4.3.4, 1.4.3.9), encoded by KDHFCO_01180 or KDHFCO_08345 or KDHFCO_08350. KEGG R08346; MetaNetX MNXR111897.
- H2O + O2 + Demethylcitalopram → H2O2 + Methanamine + Citalopram aldehyde in the cytosol. Demethylcitalopram:oxygen oxidoreductase(deaminating)(flavin-containing) (EC 1.4.3.4, 1.4.3.9), encoded by KDHFCO_01180 or KDHFCO_08345 or KDHFCO_08350. KEGG R08347; MetaNetX MNXR111898.
- H2O + NADP + Acetaldehyde → 2 H+ + NADPH + Acetate in the cytosol. aldehyde dehydrogenase, putative / antiquitin, putative (EC 1.2.1.3, 1.1.1.70), encoded by KDHFCO_12640.
- H2O + NAD + 3-Butyn-1-al ⇌ 2 H+ + NADH + 3-Butynoate in the cytosol. 3-Butyn-1-al:NAD+ oxidoreductase (EC 1.2.1.3, 1.1.1.70), encoded by KDHFCO_12640.

Genes: KDHFCO_12640, KDHFCO_04605, KDHFCO_01180, KDHFCO_08345, KDHFCO_08350

Subsystem: putrescine degradation III